filtered-Reactions.tbl (DriesClose/Validation-PaRMMoSaHN): nitrate reduction IX (dissimilatory)
Organism: an organism or community that the file does not name
7 reactions and 1 gene.

1. glycerol-3-phosphate dehydrogenase (menaquinone 7), EC 1.1.5.3
   Glycerol-3-phosphate + Menaquinone 7 => Glycerone-phosphate + mql7  (cytosol)
   Genes: KDHFCO_05760

2. sn-glycerol 3-phosphate:ubiquinone-8 oxidoreductase, EC 1.1.5.3
   Glycerol-3-phosphate + Ubiquinone-8 => Glycerone-phosphate + Ubiquinol-8  (cytosol)
   Genes: KDHFCO_05760

3. glycerol-3-phosphate dehydrogenase (menaquinone-8), EC 1.1.5.3
   Glycerol-3-phosphate + Menaquinone 8 => Glycerone-phosphate + Menaquinol 8  (cytosol)
   Genes: KDHFCO_05760

4. anaerobic glycerol-3-phosphate dehydrogenase, EC 1.1.5.3
   Glycerol-3-phosphate + 2-Demethylmenaquinone 8 => Glycerone-phosphate + 2-Demethylmenaquinol 8  (cytosol)
   Genes: KDHFCO_05760

5. glycerol-3-phosphate dehydrogenase (methylmenaquinone 7), EC 1.1.5.3
   Glycerol-3-phosphate + methylmenaquinone 7 => Glycerone-phosphate + methymenaquinol 7  (cytosol)
   Genes: KDHFCO_05760

6. sn-glycerol 3-phosphate:ubiquinone oxidoreductase, EC 1.1.5.3
   Glycerol-3-phosphate + Q => Glycerone-phosphate + QH2  (cytosol)
   Genes: KDHFCO_05760

7. sn-glycerol 3-phosphate:quinone oxidoreductase, EC 1.1.5.3
   Glycerol-3-phosphate + Chinone => Glycerone-phosphate + Quinol  (cytosol)
   Genes: KDHFCO_05760